v1 (niazchebuet/mazie_CH): Reactions with no subsystem (part 79 of 94)
Organism: Zea mays
2256 reactions and 3193 genes.

reaction | equation | compartment | EC | gene rule | PMID
MR00919[c] | Protein-Red-Disulfides ⇌ Protein-Ox-Disulfides |  Bundle sheath cytosol | - | LOC100280852 or LOC100280180 or LOC100280852 or GRMZM2G177203 or LOC100280852 or LOC103642524 or LOC100280852 or LOC103640965 or LOC100280852 or LOC103643793 or LOC100280852 or LOC103640963 or LOC100280852 or LOC542254 or LOC100280852 or LOC100282495 or LOC100280852 or LOC100281130 or LOC100280852 or LOC103636167 or LOC100280852 or LOC100281053 or LOC100280852 or LOC100280837 or LOC100280852 or LOC103635756 or LOC100280852 or LOC100281023 or LOC100280852 or LOC103634929 or LOC100280852 or LOC100281974 or LOC100280852 or LOC100284992 or LOC100280852 or GRMZM2G136522 or LOC100280852 or GRMZM2G395535 or LOC100280852 or LOC103631945 or LOC100280852 or LOC103630730 or LOC100280852 or AC209257.4_FGP003 or LOC100280852 or LOC103630274 or LOC100280852 or LOC100281624 or LOC100280852 or LOC103629932 or LOC100280852 or LOC103629928 or LOC100280852 or LOC100279402 or LOC100280852 or LOC100283484 or LOC100280852 or LOC100284385 or LOC100280852 or LOC100303864 or LOC100280852 or LOC100280766 or LOC100280852 or GRMZM2G052402 or LOC100280852 or AC226221.2_FGP011 or LOC100280852 or LOC100272720 or LOC100280852 or LOC100194152 or LOC100280852 or LOC100285055 or LOC100280852 or GRMZM2G053378 or LOC100280852 or LOC100283859 or LOC100280852 or LOC103654996 or LOC100280852 or LOC100272492 or LOC100280852 or LOC100279286 or LOC100280852 or LOC100273447 or LOC100280852 or LOC103652732 or LOC100280852 or LOC103652731 or LOC100280852 or LOC100193989 or LOC100280852 or LOC100285691 or LOC100280852 or LOC100284732 or LOC100280852 or LOC103650789 or LOC100280852 or LOC100382686 or LOC100280852 or LOC542254 or LOC100280852 or LOC103650187 or LOC100280852 or LOC103650186 or LOC100280852 or LOC100286264 or LOC100280852 or GRMZM2G449160 or LOC100280852 or GRMZM2G362693 or LOC100280852 or LOC103648196 or LOC100280852 or LOC103649242 or LOC100280852 or GRMZM5G820188 or LOC100280852 or LOC100193022 or LOC100280852 or LOC100191300 or LOC100280852 or LOC100284396 or LOC100280852 or LOC100216614 or LOC100280852 or LOC103646448 or LOC100280852 or LOC100283339 or LOC100280852 or LOC100272895 or LOC100280852 or AC199343.3_FGP013 or LOC100280852 or LOC100278417 or LOC100280852 or LOC100284171 or LOC100280852 or LOC103643793 or LOC100280852 or LOC103643684 or LOC100280852 or LOC100278337 or LOC100280852 or LOC100501598 or LOC100280852 or LOC100283390 or LOC100280852 or GRMZM2G148867 or LOC100280852 or LOC100284357 or LOC100280852 or LOC100501215 or LOC100280852 or LOC103631729 or LOC100280180 or GRMZM2G177203 or LOC100280180 or LOC103642524 or LOC100280180 or LOC103640965 or LOC100280180 or LOC103643793 or LOC100280180 or LOC103640963 or LOC100280180 or LOC542254 or LOC100280180 or LOC100282495 or LOC100280180 or LOC100281130 or LOC100280180 or LOC103636167 or LOC100280180 or LOC100281053 or LOC100280180 or LOC100280837 or LOC100280180 or LOC103635756 or LOC100280180 or LOC100281023 or LOC100280180 or LOC103634929 or LOC100280180 or LOC100281974 or LOC100280180 or LOC100284992 or LOC100280180 or GRMZM2G136522 or LOC100280180 or GRMZM2G395535 or LOC100280180 or LOC103631945 or LOC100280180 or LOC103630730 or LOC100280180 or AC209257.4_FGP003 or LOC100280180 or LOC103630274 or LOC100280180 or LOC100281624 or LOC100280180 or LOC103629932 or LOC100280180 or LOC103629928 or LOC100280180 or LOC100279402 or LOC100280180 or LOC100283484 or LOC100280180 or LOC100284385 or LOC100280180 or LOC100303864 or LOC100280180 or LOC100280766 or LOC100280180 or GRMZM2G052402 or LOC100280180 or AC226221.2_FGP011 or LOC100280180 or LOC100272720 or LOC100280180 or LOC100194152 or LOC100280180 or LOC100285055 or LOC100280180 or GRMZM2G053378 or LOC100280180 or LOC100283859 or LOC100280180 or LOC103654996 or LOC100280180 or LOC100272492 or LOC100280180 or LOC100279286 or LOC100280180 or LOC100273447 or LOC100280180 or LOC103652732 or LOC100280180 or LOC103652731 or LOC100280180 or LOC100193989 or LOC100280180 or LOC100285691 or LOC100280180 or LOC100284732 or LOC100280180 or LOC103650789 or LOC100280180 or LOC100382686 or LOC100280180 or LOC542254 or LOC100280180 or LOC103650187 or LOC100280180 or LOC103650186 or LOC100280180 or LOC100286264 or LOC100280180 or GRMZM2G449160 or LOC100280180 or GRMZM2G362693 or LOC100280180 or LOC103648196 or LOC100280180 or LOC103649242 or LOC100280180 or GRMZM5G820188 or LOC100280180 or LOC100193022 or LOC100280180 or LOC100191300 or LOC100280180 or LOC100284396 or LOC100280180 or LOC100216614 or LOC100280180 or LOC103646448 or LOC100280180 or LOC100283339 or LOC100280180 or LOC100272895 or LOC100280180 or AC199343.3_FGP013 or LOC100280180 or LOC100278417 or LOC100280180 or LOC100284171 or LOC100280180 or LOC103643793 or LOC100280180 or LOC103643684 or LOC100280180 or LOC100278337 or LOC100280180 or LOC100501598 or LOC100280180 or LOC100283390 or LOC100280180 or GRMZM2G148867 or LOC100280180 or LOC100284357 or LOC100280180 or LOC100501215 or LOC100280180 or LOC103631729 or GRMZM2G177203 or LOC103642524 or GRMZM2G177203 or LOC103640965 or GRMZM2G177203 or LOC103643793 or GRMZM2G177203 or LOC103640963 or GRMZM2G177203 or LOC542254 or GRMZM2G177203 or LOC100282495 or GRMZM2G177203 or LOC100281130 or GRMZM2G177203 or LOC103636167 or GRMZM2G177203 or LOC100281053 or GRMZM2G177203 or LOC100280837 or GRMZM2G177203 or LOC103635756 or GRMZM2G177203 or LOC100281023 or GRMZM2G177203 or LOC103634929 or GRMZM2G177203 or LOC100281974 or GRMZM2G177203 or LOC100284992 or GRMZM2G177203 or GRMZM2G136522 or GRMZM2G177203 or GRMZM2G395535 or GRMZM2G177203 or LOC103631945 or GRMZM2G177203 or LOC103630730 or GRMZM2G177203 or AC209257.4_FGP003 or GRMZM2G177203 or LOC103630274 or GRMZM2G177203 or LOC100281624 or GRMZM2G177203 or LOC103629932 or GRMZM2G177203 or LOC103629928 or GRMZM2G177203 or LOC100279402 or GRMZM2G177203 or LOC100283484 or GRMZM2G177203 or LOC100284385 or GRMZM2G177203 or LOC100303864 or GRMZM2G177203 or LOC100280766 or GRMZM2G177203 or GRMZM2G052402 or GRMZM2G177203 or AC226221.2_FGP011 or GRMZM2G177203 or LOC100272720 or GRMZM2G177203 or LOC100194152 or GRMZM2G177203 or LOC100285055 or GRMZM2G177203 or GRMZM2G053378 or GRMZM2G177203 or LOC100283859 or GRMZM2G177203 or LOC103654996 or GRMZM2G177203 or LOC100272492 or GRMZM2G177203 or LOC100279286 or GRMZM2G177203 or LOC100273447 or GRMZM2G177203 or LOC103652732 or GRMZM2G177203 or LOC103652731 or GRMZM2G177203 or LOC100193989 or GRMZM2G177203 or LOC100285691 or GRMZM2G177203 or LOC100284732 or GRMZM2G177203 or LOC103650789 or GRMZM2G177203 or LOC100382686 or GRMZM2G177203 or LOC542254 or GRMZM2G177203 or LOC103650187 or GRMZM2G177203 or LOC103650186 or GRMZM2G177203 or LOC100286264 or GRMZM2G177203 or GRMZM2G449160 or GRMZM2G177203 or GRMZM2G362693 or GRMZM2G177203 or LOC103648196 or GRMZM2G177203 or LOC103649242 or GRMZM2G177203 or GRMZM5G820188 or GRMZM2G177203 or LOC100193022 or GRMZM2G177203 or LOC100191300 or GRMZM2G177203 or LOC100284396 or GRMZM2G177203 or LOC100216614 or GRMZM2G177203 or LOC103646448 or GRMZM2G177203 or LOC100283339 or GRMZM2G177203 or LOC100272895 or GRMZM2G177203 or AC199343.3_FGP013 or GRMZM2G177203 or LOC100278417 or GRMZM2G177203 or LOC100284171 or GRMZM2G177203 or LOC103643793 or GRMZM2G177203 or LOC103643684 or GRMZM2G177203 or LOC100278337 or GRMZM2G177203 or LOC100501598 or GRMZM2G177203 or LOC100283390 or GRMZM2G177203 or GRMZM2G148867 or GRMZM2G177203 or LOC100284357 or GRMZM2G177203 or LOC100501215 or GRMZM2G177203 or LOC103631729 or LOC103642524 or LOC103640965 or LOC103642524 or LOC103643793 or LOC103642524 or LOC103640963 or LOC103642524 or LOC542254 or LOC103642524 or LOC100282495 or LOC103642524 or LOC100281130 or LOC103642524 or LOC103636167 or LOC103642524 or LOC100281053 or LOC103642524 or LOC100280837 or LOC103642524 or LOC103635756 or LOC103642524 or LOC100281023 or LOC103642524 or LOC103634929 or LOC103642524 or LOC100281974 or LOC103642524 or LOC100284992 or LOC103642524 or GRMZM2G136522 or LOC103642524 or GRMZM2G395535 or LOC103642524 or LOC103631945 or LOC103642524 or LOC103630730 or LOC103642524 or AC209257.4_FGP003 or LOC103642524 or LOC103630274 or LOC103642524 or LOC100281624 or LOC103642524 or LOC103629932 or LOC103642524 or LOC103629928 or LOC103642524 or LOC100279402 or LOC103642524 or LOC100283484 or LOC103642524 or LOC100284385 or LOC103642524 or LOC100303864 or LOC103642524 or LOC100280766 or LOC103642524 or GRMZM2G052402 or LOC103642524 or AC226221.2_FGP011 or LOC103642524 or LOC100272720 or LOC103642524 or LOC100194152 or LOC103642524 or LOC100285055 or LOC103642524 or GRMZM2G053378 or LOC103642524 or LOC100283859 or LOC103642524 or LOC103654996 or LOC103642524 or LOC100272492 or LOC103642524 or LOC100279286 or LOC103642524 or LOC100273447 or LOC103642524 or LOC103652732 or LOC103642524 or LOC103652731 or LOC103642524 or LOC100193989 or LOC103642524 or LOC100285691 or LOC103642524 or LOC100284732 or LOC103642524 or LOC103650789 or LOC103642524 or LOC100382686 or LOC103642524 or LOC542254 or LOC103642524 or LOC103650187 or LOC103642524 or LOC103650186 or LOC103642524 or LOC100286264 or LOC103642524 or GRMZM2G449160 or LOC103642524 or GRMZM2G362693 or LOC103642524 or LOC103648196 or LOC103642524 or LOC103649242 or LOC103642524 or GRMZM5G820188 or LOC103642524 or LOC100193022 or LOC103642524 or LOC100191300 or LOC103642524 or LOC100284396 or LOC103642524 or LOC100216614 or LOC103642524 or LOC103646448 or LOC103642524 or LOC100283339 or LOC103642524 or LOC100272895 or LOC103642524 or AC199343.3_FGP013 or LOC103642524 or LOC100278417 or LOC103642524 or LOC100284171 or LOC103642524 or LOC103643793 or LOC103642524 or LOC103643684 or LOC103642524 or LOC100278337 or LOC103642524 or LOC100501598 or LOC103642524 or LOC100283390 or LOC103642524 or GRMZM2G148867 or LOC103642524 or LOC100284357 or LOC103642524 or LOC100501215 or LOC103642524 or LOC103631729 or LOC103640965 or LOC103643793 or LOC103640965 or LOC103640963 or LOC103640965 or LOC542254 or LOC103640965 or LOC100282495 or LOC103640965 or LOC100281130 or LOC103640965 or LOC103636167 or LOC103640965 or LOC100281053 or LOC103640965 or LOC100280837 or LOC103640965 or LOC103635756 or LOC103640965 or LOC100281023 or LOC103640965 or LOC103634929 or LOC103640965 or LOC100281974 or LOC103640965 or LOC100284992 or LOC103640965 or GRMZM2G136522 or LOC103640965 or GRMZM2G395535 or LOC103640965 or LOC103631945 or LOC103640965 or LOC103630730 or LOC103640965 or AC209257.4_FGP003 or LOC103640965 or LOC103630274 or LOC103640965 or LOC100281624 or LOC103640965 or LOC103629932 or LOC103640965 or LOC103629928 or LOC103640965 or LOC100279402 or LOC103640965 or LOC100283484 or LOC103640965 or LOC100284385 or LOC103640965 or LOC100303864 or LOC103640965 or LOC100280766 or LOC103640965 or GRMZM2G052402 or LOC103640965 or AC226221.2_FGP011 or LOC103640965 or LOC100272720 or LOC103640965 or LOC100194152 or LOC103640965 or LOC100285055 or LOC103640965 or GRMZM2G053378 or LOC103640965 or LOC100283859 or LOC103640965 or LOC103654996 or LOC103640965 or LOC100272492 or LOC103640965 or LOC100279286 or LOC103640965 or LOC100273447 or LOC103640965 or LOC103652732 or LOC103640965 or LOC103652731 or LOC103640965 or LOC100193989 or LOC103640965 or LOC100285691 or LOC103640965 or LOC100284732 or LOC103640965 or LOC103650789 or LOC103640965 or LOC100382686 or LOC103640965 or LOC542254 or LOC103640965 or LOC103650187 or LOC103640965 or LOC103650186 or LOC103640965 or LOC100286264 or LOC103640965 or GRMZM2G449160 or LOC103640965 or GRMZM2G362693 or LOC103640965 or LOC103648196 or LOC103640965 or LOC103649242 or LOC103640965 or GRMZM5G820188 or LOC103640965 or LOC100193022 or LOC103640965 or LOC100191300 or LOC103640965 or LOC100284396 or LOC103640965 or LOC100216614 or LOC103640965 or LOC103646448 or LOC103640965 or LOC100283339 or LOC103640965 or LOC100272895 or LOC103640965 or AC199343.3_FGP013 or LOC103640965 or LOC100278417 or LOC103640965 or LOC100284171 or LOC103640965 or LOC103643793 or LOC103640965 or LOC103643684 or LOC103640965 or LOC100278337 or LOC103640965 or LOC100501598 or LOC103640965 or LOC100283390 or LOC103640965 or GRMZM2G148867 or LOC103640965 or LOC100284357 or LOC103640965 or LOC100501215 or LOC103640965 or LOC103631729 or LOC103643793 or LOC103640963 or LOC103643793 or LOC542254 or LOC103643793 or LOC100282495 or LOC103643793 or LOC100281130 or LOC103643793 or LOC103636167 or LOC103643793 or LOC100281053 or LOC103643793 or LOC100280837 or LOC103643793 or LOC103635756 or LOC103643793 or LOC100281023 or LOC103643793 or LOC103634929 or LOC103643793 or LOC100281974 or LOC103643793 or LOC100284992 or LOC103643793 or GRMZM2G136522 or LOC103643793 or GRMZM2G395535 or LOC103643793 or LOC103631945 or LOC103643793 or LOC103630730 or LOC103643793 or AC209257.4_FGP003 or LOC103643793 or LOC103630274 or LOC103643793 or LOC100281624 or LOC103643793 or LOC103629932 or LOC103643793 or LOC103629928 or LOC103643793 or LOC100279402 or LOC103643793 or LOC100283484 or LOC103643793 or LOC100284385 or LOC103643793 or LOC100303864 or LOC103643793 or LOC100280766 or LOC103643793 or GRMZM2G052402 or LOC103643793 or AC226221.2_FGP011 or LOC103643793 or LOC100272720 or LOC103643793 or LOC100194152 or LOC103643793 or LOC100285055 or LOC103643793 or GRMZM2G053378 or LOC103643793 or LOC100283859 or LOC103643793 or LOC103654996 or LOC103643793 or LOC100272492 or LOC103643793 or LOC100279286 or LOC103643793 or LOC100273447 or LOC103643793 or LOC103652732 or LOC103643793 or LOC103652731 or LOC103643793 or LOC100193989 or LOC103643793 or LOC100285691 or LOC103643793 or LOC100284732 or LOC103643793 or LOC103650789 or LOC103643793 or LOC100382686 or LOC103643793 or LOC542254 or LOC103643793 or LOC103650187 or LOC103643793 or LOC103650186 or LOC103643793 or LOC100286264 or LOC103643793 or GRMZM2G449160 or LOC103643793 or GRMZM2G362693 or LOC103643793 or LOC103648196 or LOC103643793 or LOC103649242 or LOC103643793 or GRMZM5G820188 or LOC103643793 or LOC100193022 or LOC103643793 or LOC100191300 or LOC103643793 or LOC100284396 or LOC103643793 or LOC100216614 or LOC103643793 or LOC103646448 or LOC103643793 or LOC100283339 or LOC103643793 or LOC100272895 or LOC103643793 or AC199343.3_FGP013 or LOC103643793 or LOC100278417 or LOC103643793 or LOC100284171 or LOC103643793 or LOC103643793 or LOC103643793 or LOC103643684 or LOC103643793 or LOC100278337 or LOC103643793 or LOC100501598 or LOC103643793 or LOC100283390 or LOC103643793 or GRMZM2G148867 or LOC103643793 or LOC100284357 or LOC103643793 or LOC100501215 or LOC103643793 or LOC103631729 or LOC103640963 or LOC542254 or LOC103640963 or LOC100282495 or LOC103640963 or LOC100281130 or LOC103640963 or LOC103636167 or LOC103640963 or LOC100281053 or LOC103640963 or LOC100280837 or LOC103640963 or LOC103635756 or LOC103640963 or LOC100281023 or LOC103640963 or LOC103634929 or LOC103640963 or LOC100281974 or LOC103640963 or LOC100284992 or LOC103640963 or GRMZM2G136522 or LOC103640963 or GRMZM2G395535 or LOC103640963 or LOC103631945 or LOC103640963 or LOC103630730 or LOC103640963 or AC209257.4_FGP003 or LOC103640963 or LOC103630274 or LOC103640963 or LOC100281624 or LOC103640963 or LOC103629932 or LOC103640963 or LOC103629928 or LOC103640963 or LOC100279402 or LOC103640963 or LOC100283484 or LOC103640963 or LOC100284385 or LOC103640963 or LOC100303864 or LOC103640963 or LOC100280766 or LOC103640963 or GRMZM2G052402 or LOC103640963 or AC226221.2_FGP011 or LOC103640963 or LOC100272720 or LOC103640963 or LOC100194152 or LOC103640963 or LOC100285055 or LOC103640963 or GRMZM2G053378 or LOC103640963 or LOC100283859 or LOC103640963 or LOC103654996 or LOC103640963 or LOC100272492 or LOC103640963 or LOC100279286 or LOC103640963 or LOC100273447 or LOC103640963 or LOC103652732 or LOC103640963 or LOC103652731 or LOC103640963 or LOC100193989 or LOC103640963 or LOC100285691 or LOC103640963 or LOC100284732 or LOC103640963 or LOC103650789 or LOC103640963 or LOC100382686 or LOC103640963 or LOC542254 or LOC103640963 or LOC103650187 or LOC103640963 or LOC103650186 or LOC103640963 or LOC100286264 or LOC103640963 or GRMZM2G449160 or LOC103640963 or GRMZM2G362693 or LOC103640963 or LOC103648196 or LOC103640963 or LOC103649242 or LOC103640963 or GRMZM5G820188 or LOC103640963 or LOC100193022 or LOC103640963 or LOC100191300 or LOC103640963 or LOC100284396 or LOC103640963 or LOC100216614 or LOC103640963 or LOC103646448 or LOC103640963 or LOC100283339 or LOC103640963 or LOC100272895 or LOC103640963 or AC199343.3_FGP013 or LOC103640963 or LOC100278417 or LOC103640963 or LOC100284171 or LOC103640963 or LOC103643793 or LOC103640963 or LOC103643684 or LOC103640963 or LOC100278337 or LOC103640963 or LOC100501598 or LOC103640963 or LOC100283390 or LOC103640963 or GRMZM2G148867 or LOC103640963 or LOC100284357 or LOC103640963 or LOC100501215 or LOC103640963 or LOC103631729 or LOC542254 or LOC100282495 or LOC542254 or LOC100281130 or LOC542254 or LOC103636167 or LOC542254 or LOC100281053 or LOC542254 or LOC100280837 or LOC542254 or LOC103635756 or LOC542254 or LOC100281023 or LOC542254 or LOC103634929 or LOC542254 or LOC100281974 or LOC542254 or LOC100284992 or LOC542254 or GRMZM2G136522 or LOC542254 or GRMZM2G395535 or LOC542254 or LOC103631945 or LOC542254 or LOC103630730 or LOC542254 or AC209257.4_FGP003 or LOC542254 or LOC103630274 or LOC542254 or LOC100281624 or LOC542254 or LOC103629932 or LOC542254 or LOC103629928 or LOC542254 or LOC100279402 or LOC542254 or LOC100283484 or LOC542254 or LOC100284385 or LOC542254 or LOC100303864 or LOC542254 or LOC100280766 or LOC542254 or GRMZM2G052402 or LOC542254 or AC226221.2_FGP011 or LOC542254 or LOC100272720 or LOC542254 or LOC100194152 or LOC542254 or LOC100285055 or LOC542254 or GRMZM2G053378 or LOC542254 or LOC100283859 or LOC542254 or LOC103654996 or LOC542254 or LOC100272492 or LOC542254 or LOC100279286 or LOC542254 or LOC100273447 or LOC542254 or LOC103652732 or LOC542254 or LOC103652731 or LOC542254 or LOC100193989 or LOC542254 or LOC100285691 or LOC542254 or LOC100284732 or LOC542254 or LOC103650789 or LOC542254 or LOC100382686 or LOC542254 or LOC542254 or LOC542254 or LOC103650187 or LOC542254 or LOC103650186 or LOC542254 or LOC100286264 or LOC542254 or GRMZM2G449160 or LOC542254 or GRMZM2G362693 or LOC542254 or LOC103648196 or LOC542254 or LOC103649242 or LOC542254 or GRMZM5G820188 or LOC542254 or LOC100193022 or LOC542254 or LOC100191300 or LOC542254 or LOC100284396 or LOC542254 or LOC100216614 or LOC542254 or LOC103646448 or LOC542254 or LOC100283339 or LOC542254 or LOC100272895 or LOC542254 or AC199343.3_FGP013 or LOC542254 or LOC100278417 or LOC542254 or LOC100284171 or LOC542254 or LOC103643793 or LOC542254 or LOC103643684 or LOC542254 or LOC100278337 or LOC542254 or LOC100501598 or LOC542254 or LOC100283390 or LOC542254 or GRMZM2G148867 or LOC542254 or LOC100284357 or LOC542254 or LOC100501215 or LOC542254 or LOC103631729 or LOC100282495 or LOC100281130 or LOC100282495 or LOC103636167 or LOC100282495 or LOC100281053 or LOC100282495 or LOC100280837 or LOC100282495 or LOC103635756 or LOC100282495 or LOC100281023 or LOC100282495 or LOC103634929 or LOC100282495 or LOC100281974 or LOC100282495 or LOC100284992 or LOC100282495 or GRMZM2G136522 or LOC100282495 or GRMZM2G395535 or LOC100282495 or LOC103631945 or LOC100282495 or LOC103630730 or LOC100282495 or AC209257.4_FGP003 or LOC100282495 or LOC103630274 or LOC100282495 or LOC100281624 or LOC100282495 or LOC103629932 or LOC100282495 or LOC103629928 or LOC100282495 or LOC100279402 or LOC100282495 or LOC100283484 or LOC100282495 or LOC100284385 or LOC100282495 or LOC100303864 or LOC100282495 or LOC100280766 or LOC100282495 or GRMZM2G052402 or LOC100282495 or AC226221.2_FGP011 or LOC100282495 or LOC100272720 or LOC100282495 or LOC100194152 or LOC100282495 or LOC100285055 or LOC100282495 or GRMZM2G053378 or LOC100282495 or LOC100283859 or LOC100282495 or LOC103654996 or LOC100282495 or LOC100272492 or LOC100282495 or LOC100279286 or LOC100282495 or LOC100273447 or LOC100282495 or LOC103652732 or LOC100282495 or LOC103652731 or LOC100282495 or LOC100193989 or LOC100282495 or LOC100285691 or LOC100282495 or LOC100284732 or LOC100282495 or LOC103650789 or LOC100282495 or LOC100382686 or LOC100282495 or LOC542254 or LOC100282495 or LOC103650187 or LOC100282495 or LOC103650186 or LOC100282495 or LOC100286264 or LOC100282495 or GRMZM2G449160 or LOC100282495 or GRMZM2G362693 or LOC100282495 or LOC103648196 or LOC100282495 or LOC103649242 or LOC100282495 or GRMZM5G820188 or LOC100282495 or LOC100193022 or LOC100282495 or LOC100191300 or LOC100282495 or LOC100284396 or LOC100282495 or LOC100216614 or LOC100282495 or LOC103646448 or LOC100282495 or LOC100283339 or LOC100282495 or LOC100272895 or LOC100282495 or AC199343.3_FGP013 or LOC100282495 or LOC100278417 or LOC100282495 or LOC100284171 or LOC100282495 or LOC103643793 or LOC100282495 or LOC103643684 or LOC100282495 or LOC100278337 or LOC100282495 or LOC100501598 or LOC100282495 or LOC100283390 or LOC100282495 or GRMZM2G148867 or LOC100282495 or LOC100284357 or LOC100282495 or LOC100501215 or LOC100282495 or LOC103631729 or LOC100281130 or LOC103636167 or LOC100281130 or LOC100281053 or LOC100281130 or LOC100280837 or LOC100281130 or LOC103635756 or LOC100281130 or LOC100281023 or LOC100281130 or LOC103634929 or LOC100281130 or LOC100281974 or LOC100281130 or LOC100284992 or LOC100281130 or GRMZM2G136522 or LOC100281130 or GRMZM2G395535 or LOC100281130 or LOC103631945 or LOC100281130 or LOC103630730 or LOC100281130 or AC209257.4_FGP003 or LOC100281130 or LOC103630274 or LOC100281130 or LOC100281624 or LOC100281130 or LOC103629932 or LOC100281130 or LOC103629928 or LOC100281130 or LOC100279402 or LOC100281130 or LOC100283484 or LOC100281130 or LOC100284385 or LOC100281130 or LOC100303864 or LOC100281130 or LOC100280766 or LOC100281130 or GRMZM2G052402 or LOC100281130 or AC226221.2_FGP011 or LOC100281130 or LOC100272720 or LOC100281130 or LOC100194152 or LOC100281130 or LOC100285055 or LOC100281130 or GRMZM2G053378 or LOC100281130 or LOC100283859 or LOC100281130 or LOC103654996 or LOC100281130 or LOC100272492 or LOC100281130 or LOC100279286 or LOC100281130 or LOC100273447 or LOC100281130 or LOC103652732 or LOC100281130 or LOC103652731 or LOC100281130 or LOC100193989 or LOC100281130 or LOC100285691 or LOC100281130 or LOC100284732 or LOC100281130 or LOC103650789 or LOC100281130 or LOC100382686 or LOC100281130 or LOC542254 or LOC100281130 or LOC103650187 or LOC100281130 or LOC103650186 or LOC100281130 or LOC100286264 or LOC100281130 or GRMZM2G449160 or LOC100281130 or GRMZM2G362693 or LOC100281130 or LOC103648196 or LOC100281130 or LOC103649242 or LOC100281130 or GRMZM5G820188 or LOC100281130 or LOC100193022 or LOC100281130 or LOC100191300 or LOC100281130 or LOC100284396 or LOC100281130 or LOC100216614 or LOC100281130 or LOC103646448 or LOC100281130 or LOC100283339 or LOC100281130 or LOC100272895 or LOC100281130 or AC199343.3_FGP013 or LOC100281130 or LOC100278417 or LOC100281130 or LOC100284171 or LOC100281130 or LOC103643793 or LOC100281130 or LOC103643684 or LOC100281130 or LOC100278337 or LOC100281130 or LOC100501598 or LOC100281130 or LOC100283390 or LOC100281130 or GRMZM2G148867 or LOC100281130 or LOC100284357 or LOC100281130 or LOC100501215 or LOC100281130 or LOC103631729 or LOC103636167 or LOC100281053 or LOC103636167 or LOC100280837 or LOC103636167 or LOC103635756 or LOC103636167 or LOC100281023 or LOC103636167 or LOC103634929 or LOC103636167 or LOC100281974 or LOC103636167 or LOC100284992 or LOC103636167 or GRMZM2G136522 or LOC103636167 or GRMZM2G395535 or LOC103636167 or LOC103631945 or LOC103636167 or LOC103630730 or LOC103636167 or AC209257.4_FGP003 or LOC103636167 or LOC103630274 or LOC103636167 or LOC100281624 or LOC103636167 or LOC103629932 or LOC103636167 or LOC103629928 or LOC103636167 or LOC100279402 or LOC103636167 or LOC100283484 or LOC103636167 or LOC100284385 or LOC103636167 or LOC100303864 or LOC103636167 or LOC100280766 or LOC103636167 or GRMZM2G052402 or LOC103636167 or AC226221.2_FGP011 or LOC103636167 or LOC100272720 or LOC103636167 or LOC100194152 or LOC103636167 or LOC100285055 or LOC103636167 or GRMZM2G053378 or LOC103636167 or LOC100283859 or LOC103636167 or LOC103654996 or LOC103636167 or LOC100272492 or LOC103636167 or LOC100279286 or LOC103636167 or LOC100273447 or LOC103636167 or LOC103652732 or LOC103636167 or LOC103652731 or LOC103636167 or LOC100193989 or LOC103636167 or LOC100285691 or LOC103636167 or LOC100284732 or LOC103636167 or LOC103650789 or LOC103636167 or LOC100382686 or LOC103636167 or LOC542254 or LOC103636167 or LOC103650187 or LOC103636167 or LOC103650186 or LOC103636167 or LOC100286264 or LOC103636167 or GRMZM2G449160 or LOC103636167 or GRMZM2G362693 or LOC103636167 or LOC103648196 or LOC103636167 or LOC103649242 or LOC103636167 or GRMZM5G820188 or LOC103636167 or LOC100193022 or LOC103636167 or LOC100191300 or LOC103636167 or LOC100284396 or LOC103636167 or LOC100216614 or LOC103636167 or LOC103646448 or LOC103636167 or LOC100283339 or LOC103636167 or LOC100272895 or LOC103636167 or AC199343.3_FGP013 or LOC103636167 or LOC100278417 or LOC103636167 or LOC100284171 or LOC103636167 or LOC103643793 or LOC103636167 or LOC103643684 or LOC103636167 or LOC100278337 or LOC103636167 or LOC100501598 or LOC103636167 or LOC100283390 or LOC103636167 or GRMZM2G148867 or LOC103636167 or LOC100284357 or LOC103636167 or LOC100501215 or LOC103636167 or LOC103631729 or LOC100281053 or LOC100280837 or LOC100281053 or LOC103635756 or LOC100281053 or LOC100281023 or LOC100281053 or LOC103634929 or LOC100281053 or LOC100281974 or LOC100281053 or LOC100284992 or LOC100281053 or GRMZM2G136522 or LOC100281053 or GRMZM2G395535 or LOC100281053 or LOC103631945 or LOC100281053 or LOC103630730 or LOC100281053 or AC209257.4_FGP003 or LOC100281053 or LOC103630274 or LOC100281053 or LOC100281624 or LOC100281053 or LOC103629932 or LOC100281053 or LOC103629928 or LOC100281053 or LOC100279402 or LOC100281053 or LOC100283484 or LOC100281053 or LOC100284385 or LOC100281053 or LOC100303864 or LOC100281053 or LOC100280766 or LOC100281053 or GRMZM2G052402 or LOC100281053 or AC226221.2_FGP011 or LOC100281053 or LOC100272720 or LOC100281053 or LOC100194152 or LOC100281053 or LOC100285055 or LOC100281053 or GRMZM2G053378 or LOC100281053 or LOC100283859 or LOC100281053 or LOC103654996 or LOC100281053 or LOC100272492 or LOC100281053 or LOC100279286 or LOC100281053 or LOC100273447 or LOC100281053 or LOC103652732 or LOC100281053 or LOC103652731 or LOC100281053 or LOC100193989 or LOC100281053 or LOC100285691 or LOC100281053 or LOC100284732 or LOC100281053 or LOC103650789 or LOC100281053 or LOC100382686 or LOC100281053 or LOC542254 or LOC100281053 or LOC103650187 or LOC100281053 or LOC103650186 or LOC100281053 or LOC100286264 or LOC100281053 or GRMZM2G449160 or LOC100281053 or GRMZM2G362693 or LOC100281053 or LOC103648196 or LOC100281053 or LOC103649242 or LOC100281053 or GRMZM5G820188 or LOC100281053 or LOC100193022 or LOC100281053 or LOC100191300 or LOC100281053 or LOC100284396 or LOC100281053 or LOC100216614 or LOC100281053 or LOC103646448 or LOC100281053 or LOC100283339 or LOC100281053 or LOC100272895 or LOC100281053 or AC199343.3_FGP013 or LOC100281053 or LOC100278417 or LOC100281053 or LOC100284171 or LOC100281053 or LOC103643793 or LOC100281053 or LOC103643684 or LOC100281053 or LOC100278337 or LOC100281053 or LOC100501598 or LOC100281053 or LOC100283390 or LOC100281053 or GRMZM2G148867 or LOC100281053 or LOC100284357 or LOC100281053 or LOC100501215 or LOC100281053 or LOC103631729 or LOC100280837 or LOC103635756 or LOC100280837 or LOC100281023 or LOC100280837 or LOC103634929 or LOC100280837 or LOC100281974 or LOC100280837 or LOC100284992 or LOC100280837 or GRMZM2G136522 or LOC100280837 or GRMZM2G395535 or LOC100280837 or LOC103631945 or LOC100280837 or LOC103630730 or LOC100280837 or AC209257.4_FGP003 or LOC100280837 or LOC103630274 or LOC100280837 or LOC100281624 or LOC100280837 or LOC103629932 or LOC100280837 or LOC103629928 or LOC100280837 or LOC100279402 or LOC100280837 or LOC100283484 or LOC100280837 or LOC100284385 or LOC100280837 or LOC100303864 or LOC100280837 or LOC100280766 or LOC100280837 or GRMZM2G052402 or LOC100280837 or AC226221.2_FGP011 or LOC100280837 or LOC100272720 or LOC100280837 or LOC100194152 or LOC100280837 or LOC100285055 or LOC100280837 or GRMZM2G053378 or LOC100280837 or LOC100283859 or LOC100280837 or LOC103654996 or LOC100280837 or LOC100272492 or LOC100280837 or LOC100279286 or LOC100280837 or LOC100273447 or LOC100280837 or LOC103652732 or LOC100280837 or LOC103652731 or LOC100280837 or LOC100193989 or LOC100280837 or LOC100285691 or LOC100280837 or LOC100284732 or LOC100280837 or LOC103650789 or LOC100280837 or LOC100382686 or LOC100280837 or LOC542254 or LOC100280837 or LOC103650187 or LOC100280837 or LOC103650186 or LOC100280837 or LOC100286264 or LOC100280837 or GRMZM2G449160 or LOC100280837 or GRMZM2G362693 or LOC100280837 or LOC103648196 or LOC100280837 or LOC103649242 or LOC100280837 or GRMZM5G820188 or LOC100280837 or LOC100193022 or LOC100280837 or LOC100191300 or LOC100280837 or LOC100284396 or LOC100280837 or LOC100216614 or LOC100280837 or LOC103646448 or LOC100280837 or LOC100283339 or LOC100280837 or LOC100272895 or LOC100280837 or AC199343.3_FGP013 or LOC100280837 or LOC100278417 or LOC100280837 or LOC100284171 or LOC100280837 or LOC103643793 or LOC100280837 or LOC103643684 or LOC100280837 or LOC100278337 or LOC100280837 or LOC100501598 or LOC100280837 or LOC100283390 or LOC100280837 or GRMZM2G148867 or LOC100280837 or LOC100284357 or LOC100280837 or LOC100501215 or LOC100280837 or LOC103631729 or LOC103635756 or LOC100281023 or LOC103635756 | -